Pathway: Carbon metabolism - Shinella sp. HZN7
KEGG pathway shz01200
Organism: Shinella sp. HZN7 (Prokaryotes > Bacteria > Alphaproteobacteria > Shinella)
The steps and any description are KEGG's general ones. This genome's genes are matched to them by orthology.
Class: Pathway map

Carbon metabolism is the most basic aspect of life. This map presents an overall view of central carbon metabolism, where the number of carbons is shown for each compound denoted by a circle, excluding a cofactor (CoA, CoM, THF, or THMPT) that is replaced by an asterisk. The map contains carbon utilization pathways of glycolysis (map00010), pentose phosphate pathway (map00030), and citrate cycle (map00020), and six known carbon fixation pathways (map00710 and map00720) as well as some pathways of methane metabolism (map00680). The six carbon fixation pathways are: (1) reductive pentose phosphate cycle (Calvin cycle) in plants and cyanobacteria that perform oxygenic photosynthesis, (2) reductive citrate cycle in photosynthetic green sulfur bacteria and some chemolithoautotrophs, (3) 3-hydroxypropionate bi-cycle in photosynthetic green nonsulfur bacteria, two variants of 4-hydroxybutyrate pathways in Crenarchaeota called (4) hydroxypropionate-hydroxybutyrate cycle and (5) dicarboxylate-hydroxybutyrate cycle, and (6) reductive acetyl-CoA pathway in methanogenic bacteria.

Pentose phosphate pathway (Pentose phosphate cycle) (module M00004, complete in this genome):
(1) beta-D-Glucose 6-phosphate => D-Glucono-1,5-lactone 6-phosphate. beta-D-Glucose 6-phosphate + NADP+ <=> D-Glucono-1,5-lactone 6-phosphate + NADPH + H+ (R02736, EC 1.1.1.363, 1.1.1.49). Catalysed by glucose-6-phosphate 1-dehydrogenase: shn_01825. Alternatively: beta-D-Glucose 6-phosphate + NAD+ <=> D-Glucono-1,5-lactone 6-phosphate + NADH + H+ (R10907, EC 1.1.1.363). Catalysed by glucose-6-phosphate 1-dehydrogenase: shn_01825.
(2) D-Glucono-1,5-lactone 6-phosphate => 6-Phospho-D-gluconate. D-Glucono-1,5-lactone 6-phosphate + H2O <=> 6-Phospho-D-gluconate (R02035, EC 3.1.1.31). Catalysed by 6-phosphogluconolactonase: shn_01820.
(3) 6-Phospho-D-gluconate => D-Ribulose 5-phosphate. 6-Phospho-D-gluconate + NADP+ <=> D-Ribulose 5-phosphate + CO2 + NADPH + H+ (R01528, EC 1.1.1.44). Catalysed by 6-phosphogluconate dehydrogenase: shn_10295. Alternatively: 6-Phospho-D-gluconate + NAD+ <=> D-Ribulose 5-phosphate + CO2 + NADH + H+ (R10221, EC 1.1.1.343). Catalysed by 6-phosphogluconate dehydrogenase: shn_10295.
(4) D-Ribulose 5-phosphate <=> D-Xylulose 5-phosphate (R01529, EC 5.1.3.1). Catalysed by ribulose-phosphate 3-epimerase: shn_09215.
(5) From the product of step 3: D-Ribulose 5-phosphate <=> D-Ribose 5-phosphate. D-Ribose 5-phosphate <=> D-Ribulose 5-phosphate (R01056, EC 5.3.1.6). Catalysed by ribose 5-phosphate isomerase A: shn_09985.
(6) D-Ribose 5-phosphate + D-Xylulose 5-phosphate <=> Sedoheptulose 7-phosphate + D-Glyceraldehyde 3-phosphate. Sedoheptulose 7-phosphate + D-Glyceraldehyde 3-phosphate <=> D-Ribose 5-phosphate + D-Xylulose 5-phosphate (R01641, EC 2.2.1.1). Catalysed by transketolase: shn_03050, shn_03055, shn_15125, shn_26170, shn_26175, shn_27070, shn_27075.
(7) Sedoheptulose 7-phosphate + D-Glyceraldehyde 3-phosphate <=> D-Erythrose 4-phosphate + D-Fructose 6-phosphate (R08575, EC 2.2.1.2). Catalysed by transaldolase: shn_15100.
(8) D-Erythrose 4-phosphate + D-Xylulose 5-phosphate <=> D-Fructose 6-phosphate + D-Glyceraldehyde 3-phosphate. D-Fructose 6-phosphate + D-Glyceraldehyde 3-phosphate <=> D-Erythrose 4-phosphate + D-Xylulose 5-phosphate (R01067, EC 2.2.1.1). Catalysed by transketolase: shn_03050, shn_03055, shn_15125, shn_26170, shn_26175, shn_27070, shn_27075.
(9) D-Fructose 6-phosphate <=> alpha-D-Glucose 6-phosphate. alpha-D-Glucose 6-phosphate <=> D-Fructose 6-phosphate (R13199, EC 5.3.1.9). Catalysed by glucose-6-phosphate isomerase: shn_00425.
(10) alpha-D-Glucose 6-phosphate <=> beta-D-Glucose 6-phosphate (R02739, EC 5.3.1.9). Catalysed by glucose-6-phosphate isomerase: shn_00425.

Citrate cycle (TCA cycle, Krebs cycle) (module M00009, complete in this genome):
(1) Acetyl-CoA + Oxaloacetate <=> Citrate. Citrate + CoA <=> Acetyl-CoA + H2O + Oxaloacetate (R00351, EC 2.3.3.1). Catalysed by citrate synthase: shn_08640.
(2) Citrate => Isocitrate. Citrate <=> cis-Aconitate + H2O (R01325, EC 4.2.1.3). Catalysed by aconitate hydratase: shn_19495, shn_28395. Then: Isocitrate <=> cis-Aconitate + H2O (R01900, EC 4.2.1.3). Catalysed by aconitate hydratase: shn_19495, shn_28395. Alternatively: Citrate <=> Isocitrate (R01324, EC 4.2.1.3). Catalysed by aconitate hydratase: shn_19495, shn_28395.
(3) Isocitrate => 2-Oxoglutarate. Isocitrate + NADP+ <=> Oxalosuccinate + NADPH + H+ (R01899, EC 1.1.1.42). Catalysed by isocitrate dehydrogenase: shn_08585, shn_29700. Then: Oxalosuccinate <=> 2-Oxoglutarate + CO2 (R00268, EC 1.1.1.42). Catalysed by isocitrate dehydrogenase: shn_08585, shn_29700. Alternatively: Isocitrate + NADP+ <=> 2-Oxoglutarate + CO2 + NADPH + H+ (R00267, EC 1.1.1.42). Catalysed by isocitrate dehydrogenase: shn_08585, shn_29700.
(4) 2-Oxoglutarate + Enzyme N6-(lipoyl)lysine => [Dihydrolipoyllysine-residue succinyltransferase] S-succinyldihydrolipoyllysine. 2-Oxoglutarate + Thiamin diphosphate <=> 3-Carboxy-1-hydroxypropyl-ThPP + CO2 (R00621, EC 1.2.4.2). Catalysed by 2-oxoglutarate dehydrogenase E1 component: shn_18625. Then: 3-Carboxy-1-hydroxypropyl-ThPP + Enzyme N6-(lipoyl)lysine <=> [Dihydrolipoyllysine-residue succinyltransferase] S-succinyldihydrolipoyllysine + Thiamin diphosphate (R03316, EC 1.2.4.2). Catalysed by 2-oxoglutarate dehydrogenase E1 component: shn_18625. Alternatively: 2-Oxoglutarate + Enzyme N6-(lipoyl)lysine <=> [Dihydrolipoyllysine-residue succinyltransferase] S-succinyldihydrolipoyllysine + CO2 (R01700, EC 1.2.4.2). Catalysed by 2-oxoglutarate dehydrogenase E1 component: shn_18625.
(5) [Dihydrolipoyllysine-residue succinyltransferase] S-succinyldihydrolipoyllysine => Succinyl-CoA + Enzyme N6-(dihydrolipoyl)lysine. Succinyl-CoA + Enzyme N6-(dihydrolipoyl)lysine <=> CoA + [Dihydrolipoyllysine-residue succinyltransferase] S-succinyldihydrolipoyllysine (R02570, EC 2.3.1.61). Catalysed by 2-oxoglutarate dehydrogenase E2 component (dihydrolipoamide succinyltransferase): shn_18620, shn_22405.
(6) Enzyme N6-(dihydrolipoyl)lysine => Enzyme N6-(lipoyl)lysine. Enzyme N6-(dihydrolipoyl)lysine + NAD+ <=> Enzyme N6-(lipoyl)lysine + NADH + H+ (R07618, EC 1.8.1.4). Catalysed by dihydrolipoyl dehydrogenase: shn_09735, shn_18595, shn_22410, shn_32685.
(7) Succinyl-CoA <=> Succinate. ATP + Succinate + CoA <=> ADP + Orthophosphate + Succinyl-CoA (R00405, EC 6.2.1.5). Catalysed by succinyl-CoA synthetase alpha subunit: shn_18630; succinyl-CoA synthetase beta subunit: shn_18635.
(8) Succinate <=> Fumarate. Quinone + Succinate <=> Hydroquinone + Fumarate (R02164, EC 1.3.5.1). Catalysed by succinate dehydrogenase flavoprotein subunit: shn_18660; succinate dehydrogenase iron-sulfur subunit: shn_18655; succinate dehydrogenase cytochrome b subunit: shn_18670; succinate dehydrogenase membrane anchor subunit: shn_18665.
(9) Fumarate <=> (S)-Malate. (S)-Malate <=> Fumarate + H2O (R01082, EC 4.2.1.2). Catalysed by fumarate hydratase, class II: shn_10000.
(10) (S)-Malate <=> Oxaloacetate. (S)-Malate + NAD+ <=> Oxaloacetate + NADH + H+ (R00342, EC 1.1.1.37). Catalysed by malate dehydrogenase: shn_18640.

Glycolysis, core module involving three-carbon compounds (module M00002, complete in this genome):
(1) Glycerone phosphate <=> D-Glyceraldehyde 3-phosphate. D-Glyceraldehyde 3-phosphate <=> Glycerone phosphate (R01015, EC 5.3.1.1). Catalysed by triosephosphate isomerase (TIM): shn_08475.
(2) D-Glyceraldehyde 3-phosphate <=> 3-Phospho-D-glyceroyl phosphate. D-Glyceraldehyde 3-phosphate + Orthophosphate + NAD+ <=> 3-Phospho-D-glyceroyl phosphate + NADH + H+ (R01061, EC 1.2.1.12). Catalysed by glyceraldehyde 3-phosphate dehydrogenase (phosphorylating): shn_15130.
(3) 3-Phospho-D-glyceroyl phosphate <=> 3-Phospho-D-glycerate. ATP + 3-Phospho-D-glycerate <=> ADP + 3-Phospho-D-glyceroyl phosphate (R01512, EC 2.7.2.3). Catalysed by phosphoglycerate kinase: pgk (shn_15140).
(4) 3-Phospho-D-glycerate <=> 2-Phospho-D-glycerate. 2-Phospho-D-glycerate <=> 3-Phospho-D-glycerate (R01518, EC 5.4.2.11). Catalysed by 2,3-bisphosphoglycerate-dependent phosphoglycerate mutase: shn_21195.
(5) 2-Phospho-D-glycerate <=> Phosphoenolpyruvate. 2-Phospho-D-glycerate <=> Phosphoenolpyruvate + H2O (R00658, EC 4.2.1.11). Catalysed by enolase 1/2/3: shn_08540.
(6) Phosphoenolpyruvate => Pyruvate. ATP + Pyruvate <=> ADP + Phosphoenolpyruvate (R00200, EC 2.7.1.40). Catalysed by pyruvate kinase: shn_15235.

Glyoxylate cycle (module M00012, complete in this genome):
(1) Acetyl-CoA + Oxaloacetate <=> Citrate. Reaction R00351 (shn_08640), as in step 1 of module M00009.
(2) Citrate => cis-Aconitate. Reaction R01325 (shn_19495, shn_28395), as in step 2 of module M00009.
(3) cis-Aconitate => Isocitrate. Reaction R01900 (shn_19495, shn_28395), as in step 2 of module M00009.
(4) Isocitrate => Glyoxylate. Isocitrate <=> Succinate + Glyoxylate (R00479, EC 4.1.3.1). Catalysed by isocitrate/methylisocitrate lyase: shn_01860.
(5) Acetyl-CoA + Glyoxylate <=> (S)-Malate. (S)-Malate + CoA <=> Acetyl-CoA + H2O + Glyoxylate (R00472, EC 2.3.3.9). Catalysed by malate synthase: shn_20250.
(6) (S)-Malate <=> Oxaloacetate. Reaction R00342 (shn_18640), as in step 10 of module M00009.

Entner-Doudoroff pathway, glucose-6P => glyceraldehyde-3P + pyruvate (module M00008, complete in this genome):
(1) beta-D-Glucose 6-phosphate => D-Glucono-1,5-lactone 6-phosphate. Reaction R02736 (shn_01825), as in step 1 of module M00004.
(2) D-Glucono-1,5-lactone 6-phosphate => 6-Phospho-D-gluconate. Reaction R02035 (shn_01820), as in step 2 of module M00004.
(3) 6-Phospho-D-gluconate => 2-Dehydro-3-deoxy-6-phospho-D-gluconate. 6-Phospho-D-gluconate <=> 2-Dehydro-3-deoxy-6-phospho-D-gluconate + H2O (R02036, EC 4.2.1.12). Catalysed by phosphogluconate dehydratase: shn_01815.
(4) 2-Dehydro-3-deoxy-6-phospho-D-gluconate <=> D-Glyceraldehyde 3-phosphate + Pyruvate (R05605, EC 4.1.2.14). Catalysed by 2-dehydro-3-deoxyphosphogluconate aldolase / (4S)-4-hydroxy-2-oxoglutarate aldolase: shn_15720.

Glycine cleavage system (module M00621, complete in this genome):
(1) Glycine + Lipoylprotein <=> [Protein]-S8-aminomethyldihydrolipoyllysine + CO2 (R03425, EC 1.4.4.2). Catalysed by glycine cleavage system P protein (glycine dehydrogenase): shn_09060.
(2) [Protein]-S8-aminomethyldihydrolipoyllysine + Tetrahydrofolate <=> Dihydrolipoylprotein + 5,10-Methylenetetrahydrofolate + Ammonia (R04125, EC 2.1.2.10). Catalysed by glycine cleavage system T protein (aminomethyltransferase): gcvT (shn_09050), shn_11250.
(3) Dihydrolipoylprotein => Lipoylprotein. Dihydrolipoylprotein + NAD+ <=> Lipoylprotein + NADH + H+ (R03815, EC 1.8.1.4). Catalysed by dihydrolipoyl dehydrogenase: shn_09735, shn_18595, shn_22410, shn_32685.
(4) From the substrate of step 2: Glycine + Tetrahydrofolate => Ammonia + 5,10-Methylenetetrahydrofolate. Glycine + Tetrahydrofolate + NAD+ <=> 5,10-Methylenetetrahydrofolate + Ammonia + CO2 + NADH + H+ (R01221, EC 1.4.1.27). Catalysed by glycine cleavage system P protein (glycine dehydrogenase): shn_09060; dihydrolipoyl dehydrogenase: shn_09735, shn_18595, shn_22410, shn_32685; glycine cleavage system T protein (aminomethyltransferase): gcvT, shn_11250; glycine cleavage system H protein: shn_09055.

Serine biosynthesis, glycerate-3P => serine (module M00020, complete in this genome):
(1) 3-Phospho-D-glycerate => 3-Phosphonooxypyruvate. 3-Phospho-D-glycerate + NAD+ <=> 3-Phosphonooxypyruvate + NADH + H+ (R01513, EC 1.1.1.95). Catalysed by D-3-phosphoglycerate dehydrogenase / 2-oxoglutarate reductase: shn_02910, shn_14960, shn_17480, shn_33735.
(2) 3-Phosphonooxypyruvate => O-Phospho-L-serine. O-Phospho-L-serine + 2-Oxoglutarate <=> 3-Phosphonooxypyruvate + L-Glutamate (R04173, EC 2.6.1.52). Catalysed by phosphoserine aminotransferase: shn_14965.
(3) O-Phospho-L-serine => L-Serine. O-Phospho-L-serine + H2O <=> L-Serine + Orthophosphate (R00582, EC 3.1.3.3). Catalysed by phosphoserine phosphatase: shn_11060.

Propanoyl-CoA metabolism, propanoyl-CoA => succinyl-CoA (module M00741, complete in this genome):
(1) Propanoyl-CoA => (S)-Methylmalonyl-CoA. ATP + Propanoyl-CoA + HCO3- <=> ADP + Orthophosphate + (S)-Methylmalonyl-CoA (R01859, EC 6.4.1.3). Catalysed by propionyl-CoA carboxylase alpha subunit: shn_26790; propionyl-CoA carboxylase beta subunit: shn_26800; acetyl-CoA/propionyl-CoA/long-chain acyl-CoA carboxylase, biotin carboxylase, biotin carboxyl carrier protein: shn_23760.
(2) (S)-Methylmalonyl-CoA => (R)-Methylmalonyl-CoA. (R)-Methylmalonyl-CoA <=> (S)-Methylmalonyl-CoA (R02765, EC 5.1.99.1). Catalysed by methylmalonyl-CoA/ethylmalonyl-CoA epimerase: shn_26780.
(3) (R)-Methylmalonyl-CoA <=> Succinyl-CoA (R00833, EC 5.4.99.2). Catalysed by methylmalonyl-CoA mutase: shn_26785.

Cysteine biosynthesis, serine => cysteine (module M00021, complete in this genome):
(1) L-Serine => O-Acetyl-L-serine. L-Serine + Acetyl-CoA <=> O-Acetyl-L-serine + CoA (R00586, EC 2.3.1.30). Catalysed by serine O-acetyltransferase: shn_09440, shn_15650, shn_27230.
(2) O-Acetyl-L-serine + Hydrogen sulfide => L-Cysteine. O-Acetyl-L-serine + Hydrogen sulfide <=> L-Cysteine + Acetate (R00897, EC 2.5.1.47). Catalysed by cysteine synthase: shn_07795, shn_22305, shn_30065.

Phosphate acetyltransferase-acetate kinase pathway, acetyl-CoA => acetate (module M00579, complete in this genome):
(1) Acetyl-CoA <=> Acetyl phosphate. Acetyl-CoA + Orthophosphate <=> CoA + Acetyl phosphate (R00230, EC 2.3.1.8). Catalysed by phosphate acetyltransferase: shn_17170, shn_20495, shn_22095, shn_22900.
(2) Acetyl phosphate <=> Acetate. ATP + Acetate <=> ADP + Acetyl phosphate (R00315, EC 2.7.2.1). Catalysed by acetate kinase: shn_20500, shn_22090, shn_30020.

CAM (Crassulacean acid metabolism), light (module M00169, complete in this genome):
(1) (S)-Malate <=> Pyruvate + CO2. (S)-Malate + NADP+ <=> Pyruvate + CO2 + NADPH + H+ (R00216, EC 1.1.1.40). Catalysed by malate dehydrogenase (oxaloacetate-decarboxylating)(NADP+): shn_00125, shn_09890.
(2) Pyruvate => Phosphoenolpyruvate. ATP + Pyruvate + Orthophosphate <=> AMP + Phosphoenolpyruvate + Diphosphate (R00206, EC 2.7.9.1). Catalysed by pyruvate, orthophosphate dikinase: shn_04410.

Reductive pentose phosphate cycle (Calvin cycle) (module M00165, partly present):
(1) CO2 + D-Ribulose 1,5-bisphosphate => 3-Phospho-D-glycerate. Reaction R00024. No gene is listed for this step.
(2) 3-Phospho-D-glycerate <=> 3-Phospho-D-glyceroyl phosphate. Reaction R01512 (pgk), as in step 3 of module M00002.
(3) 3-Phospho-D-glyceroyl phosphate <=> D-Glyceraldehyde 3-phosphate. Reaction R01061 (shn_15130), as in step 2 of module M00002.
(4) D-Glyceraldehyde 3-phosphate <=> Glycerone phosphate. Reaction R01015 (shn_08475), as in step 1 of module M00002.
(5) D-Glyceraldehyde 3-phosphate + Glycerone phosphate <=> D-Fructose 1,6-bisphosphate. D-Fructose 1,6-bisphosphate <=> Glycerone phosphate + D-Glyceraldehyde 3-phosphate (R01068, EC 4.1.2.13). Catalysed by fructose-bisphosphate aldolase, class I: shn_26280; fructose-bisphosphate aldolase, class II: shn_24860.
(6) D-Fructose 1,6-bisphosphate => D-Fructose 6-phosphate. Reaction R00762. No gene is listed for this step.
(7) D-Fructose 6-phosphate + D-Glyceraldehyde 3-phosphate <=> D-Erythrose 4-phosphate + D-Xylulose 5-phosphate. Reaction R01067 (shn_03050, shn_03055, shn_15125, shn_26170, shn_26175, shn_27070, shn_27075), as in step 8 of module M00004.
(8) D-Erythrose 4-phosphate + Glycerone phosphate => Sedoheptulose 1,7-bisphosphate. Sedoheptulose 1,7-bisphosphate <=> Glycerone phosphate + D-Erythrose 4-phosphate (R01829, EC 4.1.2.13). Catalysed by fructose-bisphosphate aldolase, class I: shn_26280; fructose-bisphosphate aldolase, class II: shn_24860.
(9) From the product of step 7: D-Erythrose 4-phosphate + D-Fructose 6-phosphate <=> Sedoheptulose 7-phosphate + D-Glyceraldehyde 3-phosphate. Reaction R08575 (shn_15100), as in step 7 of module M00004.
(10) From the product of step 8: Sedoheptulose 1,7-bisphosphate => Sedoheptulose 7-phosphate. Reaction R01845. No gene is listed for this step.
(11) Sedoheptulose 7-phosphate + D-Glyceraldehyde 3-phosphate <=> D-Ribose 5-phosphate + D-Xylulose 5-phosphate. Reaction R01641 (shn_03050, shn_03055, shn_15125, shn_26170, shn_26175, shn_27070, shn_27075), as in step 6 of module M00004.
(12) D-Ribose 5-phosphate <=> D-Ribulose 5-phosphate. Reaction R01056 (shn_09985), as in step 5 of module M00004.
(13) From the product of step 11: D-Xylulose 5-phosphate <=> D-Ribulose 5-phosphate. Reaction R01529 (shn_09215), as in step 4 of module M00004.
(14) D-Ribulose 5-phosphate => D-Ribulose 1,5-bisphosphate. Reaction R01523. No gene is listed for this step.

Further reactions:
  Acetyl-CoA => Malonyl-CoA. ATP + Acetyl-CoA + HCO3- <=> ADP + Orthophosphate + Malonyl-CoA (R00742, EC 6.4.1.2). Catalysed by acetyl-CoA carboxylase, biotin carboxylase subunit: shn_02540, shn_07305, shn_27780; acetyl-CoA carboxylase carboxyl transferase subunit alpha: shn_17615; acetyl-CoA carboxylase carboxyl transferase subunit beta: shn_20090; acetyl-CoA carboxylase biotin carboxyl carrier protein: shn_02535, shn_02545, shn_07310, shn_27775; acetyl-CoA/propionyl-CoA/long-chain acyl-CoA carboxylase, biotin carboxylase, biotin carboxyl carrier protein: shn_23760.
  3-Hydroxypropionyl-CoA => Propenoyl-CoA. 3-Hydroxypropionyl-CoA <=> Propenoyl-CoA + H2O (R03045, EC 4.2.1.17). Catalysed by 3-hydroxyacyl-CoA dehydrogenase / enoyl-CoA hydratase / 3-hydroxybutyryl-CoA epimerase: shn_00690.
  3-Methylfumaryl-CoA => (3S)-Citramalyl-CoA. 3-Methylfumaryl-CoA + H2O <=> (3S)-Citramalyl-CoA (R09282, EC 4.2.1.153). Catalysed by 3-methylfumaryl-CoA hydratase: shn_33390.
  Crotonoyl-CoA <=> (S)-3-Hydroxybutanoyl-CoA. (S)-3-Hydroxybutanoyl-CoA <=> Crotonoyl-CoA + H2O (R03026, EC 4.2.1.150, 4.2.1.17). Catalysed by short-chain-enoyl-CoA hydratase: shn_02840, shn_15900, shn_24240, shn_32915; 3-hydroxyacyl-CoA dehydrogenase / enoyl-CoA hydratase / 3-hydroxybutyryl-CoA epimerase: shn_00690.
  (S)-3-Hydroxybutanoyl-CoA <=> Acetoacetyl-CoA. (S)-3-Hydroxybutanoyl-CoA + NAD+ <=> Acetoacetyl-CoA + NADH + H+ (R01975, EC 1.1.1.35). Catalysed by 3-hydroxyacyl-CoA dehydrogenase / enoyl-CoA hydratase / 3-hydroxybutyryl-CoA epimerase: shn_00690; 3-hydroxyacyl-CoA dehydrogenase: shn_16000, shn_32545.
  Acetoacetyl-CoA <=> Acetyl-CoA. 2 Acetyl-CoA <=> CoA + Acetoacetyl-CoA (R00238, EC 2.3.1.9). Catalysed by acetyl-CoA C-acetyltransferase: shn_00695, shn_04140, shn_19355, shn_20360, shn_32710.
  Acetoacetyl-CoA <=> (R)-3-Hydroxybutanoyl-CoA. (R)-3-Hydroxybutanoyl-CoA + NADP+ <=> Acetoacetyl-CoA + NADPH + H+ (R01977, EC 1.1.1.36). Catalysed by acetoacetyl-CoA reductase: shn_19360, shn_20365, shn_22110.
  (2S)-Ethylmalonyl-CoA <=> (2R)-Ethylmalonyl-CoA (R09979, EC 5.1.99.1). Catalysed by methylmalonyl-CoA/ethylmalonyl-CoA epimerase: shn_26780.
  Pyruvate => Oxaloacetate. ATP + Pyruvate + HCO3- <=> ADP + Orthophosphate + Oxaloacetate (R00344, EC 6.4.1.1). Catalysed by pyruvate carboxylase: shn_19515.
  alpha-D-Glucose => alpha-D-Glucose 6-phosphate. ATP + alpha-D-Glucose <=> ADP + alpha-D-Glucose 6-phosphate (R01786, EC 2.7.1.2). Catalysed by glucokinase: shn_16650, shn_21180; glucokinase: shn_23795, shn_25295.
  Hydrogen peroxide => Oxygen. 2 Hydrogen peroxide <=> Oxygen + 2 H2O (R00009, EC 1.11.1.6). Catalysed by catalase: shn_29940.
  Glycine => L-Serine. 5,10-Methylenetetrahydrofolate + Glycine + H2O <=> Tetrahydrofolate + L-Serine (R00945, EC 2.1.2.1). Catalysed by glycine hydroxymethyltransferase: glyA (shn_06610), shn_26070.
  D-Glycerate => 2-Phospho-D-glycerate. D-Glycerate + ATP <=> 2-Phospho-D-glycerate + ADP (R08572, EC 2.7.1.165). Catalysed by glycerate 2-kinase: shn_02845.
  Acetate => Acetyl-CoA. ATP + Acetate + CoA <=> AMP + Diphosphate + Acetyl-CoA (R00235, EC 6.2.1.1). Catalysed by acetyl-CoA synthetase: shn_18415, shn_19870.
  Formate + Tetrahydrofolate => 10-Formyltetrahydrofolate. Tetrahydrofolate + Formate + ATP <=> ADP + Orthophosphate + 10-Formyltetrahydrofolate (R00943, EC 6.3.4.3). Catalysed by formate--tetrahydrofolate ligase: shn_13180.
  10-Formyltetrahydrofolate => 5,10-Methenyltetrahydrofolate. 5,10-Methenyltetrahydrofolate + H2O <=> 10-Formyltetrahydrofolate + H+ (R01655, EC 3.5.4.9). Catalysed by methylenetetrahydrofolate dehydrogenase (NADP+) / methenyltetrahydrofolate cyclohydrolase: shn_01775, shn_26065.
  5,10-Methenyltetrahydrofolate => 5,10-Methylenetetrahydrofolate. 5,10-Methylenetetrahydrofolate + NADP+ <=> 5,10-Methenyltetrahydrofolate + NADPH (R01220, EC 1.5.1.5). Catalysed by methylenetetrahydrofolate dehydrogenase (NADP+) / methenyltetrahydrofolate cyclohydrolase: shn_01775, shn_26065.
  5,10-Methylenetetrahydrofolate => 5-Methyltetrahydrofolate. 5-Methyltetrahydrofolate + NAD+ <=> 5,10-Methylenetetrahydrofolate + NADH + H+ (R07168, EC 1.5.1.54). Catalysed by methylenetetrahydrofolate reductase (NADH): shn_10600, shn_11875.
  Propanoyl-CoA => Propenoyl-CoA. Electron-transferring flavoprotein + Propanoyl-CoA <=> Reduced electron-transferring flavoprotein + Propenoyl-CoA (R04432, EC 1.3.8.1). Catalysed by butyryl-CoA dehydrogenase: shn_32705.
  3-Oxopropanoate => Acetyl-CoA. 3-Oxopropanoate + CoA + NAD+ <=> Acetyl-CoA + CO2 + NADH + H+ (R00705, EC 1.2.1.18, 1.2.1.27). Catalysed by malonate-semialdehyde dehydrogenase (acetylating) / methylmalonate-semialdehyde dehydrogenase: shn_01955.
  3-Oxopropanoate => Acetyl-CoA. 3-Oxopropanoate + CoA + NADP+ <=> Acetyl-CoA + CO2 + NADPH + H+ (R00706, EC 1.2.1.18). Catalysed by malonate-semialdehyde dehydrogenase (acetylating) / methylmalonate-semialdehyde dehydrogenase: shn_01955.
  Trimethylamine => 2-(Methylthio)ethanesulfonate. Trimethylamine + Coenzyme M <=> 2-(Methylthio)ethanesulfonate + Dimethylamine (R09124, EC 2.1.1.250). Catalysed by trimethylamine---corrinoid protein Co-methyltransferase: shn_03745, shn_10565, shn_12210, shn_13425.
  2-Dehydro-3-deoxy-D-gluconate => 2-Dehydro-3-deoxy-6-phospho-D-gluconate. ATP + 2-Dehydro-3-deoxy-D-gluconate <=> ADP + 2-Dehydro-3-deoxy-6-phospho-D-gluconate (R01541, EC 2.7.1.45). Catalysed by 2-dehydro-3-deoxygluconokinase: shn_13290.
  Oxaloacetate => Phosphoenolpyruvate. ATP + Oxaloacetate <=> ADP + Phosphoenolpyruvate + CO2 (R00341, EC 4.1.1.49). Catalysed by phosphoenolpyruvate carboxykinase (ATP): shn_20160.
  D-Ribose 5-phosphate <=> 5-Phospho-alpha-D-ribose 1-diphosphate. ATP + D-Ribose 5-phosphate <=> AMP + 5-Phospho-alpha-D-ribose 1-diphosphate (R01049, EC 2.7.6.1). Catalysed by ribose-phosphate pyrophosphokinase: shn_12885, shn_32165.
  (Z)-But-2-ene-1,2,3-tricarboxylate <=> (2S,3R)-3-Hydroxybutane-1,2,3-tricarboxylate. (2S,3R)-3-Hydroxybutane-1,2,3-tricarboxylate <=> (Z)-But-2-ene-1,2,3-tricarboxylate + H2O (R04425, EC 4.2.1.99). Catalysed by aconitate hydratase A / 2-methylisocitrate dehydratase: shn_19495, shn_28395.
  Pyruvate => Acetyl-CoA. Pyruvate + CoA + NAD+ <=> Acetyl-CoA + CO2 + NADH + H+ (R00209, EC 1.2.1.104). Catalysed by pyruvate dehydrogenase E1 component subunit alpha: shn_09765; pyruvate dehydrogenase E1 component subunit beta: shn_09760; dihydrolipoyl dehydrogenase: shn_09735, shn_18595, shn_22410, shn_32685; pyruvate dehydrogenase E2 component (dihydrolipoyllysine-residue acetyltransferase): shn_09755, shn_32920.
  Butanoyl-CoA => Crotonoyl-CoA. Butanoyl-CoA + FAD <=> FADH2 + Crotonoyl-CoA (R01175, EC 1.3.8.1). Catalysed by butyryl-CoA dehydrogenase: shn_32705.
  (S)-3-Hydroxybutanoyl-CoA <=> Acetoacetyl-CoA. (S)-3-Hydroxybutanoyl-CoA + NADP+ <=> Acetoacetyl-CoA + NADPH + H+ (R01976, EC 1.1.1.157). Catalysed by 3-hydroxybutyryl-CoA dehydrogenase: shn_17795.
  2-Oxoglutarate => Succinyl-CoA. 2-Oxoglutarate + CoA + NAD+ <=> Succinyl-CoA + CO2 + NADH + H+ (R08549, EC 1.2.1.105). Catalysed by 2-oxoglutarate dehydrogenase E1 component: shn_18625; dihydrolipoyl dehydrogenase: shn_09735, shn_18595, shn_22410, shn_32685; 2-oxoglutarate dehydrogenase E2 component (dihydrolipoamide succinyltransferase): shn_18620, shn_22405.
  alpha-D-Glucose 6-phosphate <=> beta-D-Fructose 6-phosphate (R02740, EC 5.3.1.9). Catalysed by glucose-6-phosphate isomerase: shn_00425.
  L-Serine => Ammonia + Pyruvate. L-Serine <=> Pyruvate + Ammonia (R00220, EC 4.3.1.17, 4.3.1.19). Catalysed by L-serine dehydratase: shn_08920; threonine dehydratase: shn_07740, shn_23120, shn_25075.
  Ammonia => Carbamoyl phosphate. ATP + Ammonia + HCO3- <=> ADP + Carbamoyl phosphate + H2O (R00150, EC 2.7.2.2). Catalysed by carbamate kinase: shn_20405, shn_30640.
  Formate => CO2. Formate + NAD+ <=> H+ + CO2 + NADH (R00519, EC 1.17.1.9). Catalysed by formate dehydrogenase: shn_27615; formate dehydrogenase major subunit: shn_19075; formate dehydrogenase iron-sulfur subunit: shn_19065; formate dehydrogenase subunit delta: shn_19085; formate dehydrogenase subunit gamma: shn_19060.
  Dimethylamine => Methylamine. Dimethylamine + H2O + Electron-transferring flavoprotein <=> Methylamine + Formaldehyde + Reduced electron-transferring flavoprotein (R01588, EC 1.5.8.1). Catalysed by dimethylamine/trimethylamine dehydrogenase: shn_10745, shn_30205.
  Trimethylamine => Dimethylamine. Trimethylamine + H2O + Electron-transferring flavoprotein <=> Dimethylamine + Formaldehyde + Reduced electron-transferring flavoprotein (R02511, EC 1.5.8.2). Catalysed by dimethylamine/trimethylamine dehydrogenase: shn_10745, shn_30205.
  D-Gluconic acid => 6-Phospho-D-gluconate. ATP + D-Gluconic acid <=> ADP + 6-Phospho-D-gluconate (R01737, EC 2.7.1.12). Catalysed by gluconokinase: shn_25390, shn_32785.
  Formaldehyde => Formate. S-Formylglutathione + H2O <=> Formate + Glutathione (R00527, EC 3.1.2.12). Catalysed by S-formylglutathione hydrolase: shn_09005.
  Formaldehyde => Formate. Glutathione + Formaldehyde <=> S-(Hydroxymethyl)glutathione (R06982, EC 4.4.1.22). Catalysed by S-(hydroxymethyl)glutathione synthase: shn_31780.
  Formaldehyde => Formate. S-(Hydroxymethyl)glutathione + NAD+ <=> S-Formylglutathione + NADH + H+ (R06983, EC 1.1.1.284). Catalysed by S-(hydroxymethyl)glutathione dehydrogenase / alcohol dehydrogenase: shn_08985, shn_31775.
  D-Glucono-1,5-lactone => D-Gluconic acid. D-Glucono-1,5-lactone + H2O <=> D-Gluconic acid (R01519, EC 3.1.1.17). Catalysed by gluconolactonase: shn_26155, shn_32750.

Modules complete in this genome:
  Serine biosynthesis, glycerate-3P => serine (M00020)
  Cysteine biosynthesis, serine => cysteine (M00021)
  Citrate cycle, first carbon oxidation, oxaloacetate => 2-oxoglutarate (M00010)
  Citrate cycle, second carbon oxidation, 2-oxoglutarate => oxaloacetate (M00011)
  Glyoxylate cycle (M00012)
  Glycolysis, core module involving three-carbon compounds (M00002)
  Pentose phosphate pathway (Pentose phosphate cycle) (M00004)
  PRPP biosynthesis, ribose-5P => PRPP (M00005)
  Pentose phosphate pathway, oxidative phase, glucose-6P => ribulose-5P (M00006)
  Pentose phosphate pathway, non-oxidative phase, fructose-6P => ribose-5P (M00007)
  Entner-Doudoroff pathway, glucose-6P => glyceraldehyde-3P + pyruvate (M00008)
  Citrate cycle (TCA cycle, Krebs cycle) (M00009)
  Propanoyl-CoA metabolism, propanoyl-CoA => succinyl-CoA (M00741)
  Glycine cleavage system (M00621)
  Phosphate acetyltransferase-acetate kinase pathway, acetyl-CoA => acetate (M00579)
  Pyruvate oxidation, pyruvate => acetyl-CoA (M00307)
  CAM (Crassulacean acid metabolism), light (M00169)
